modelSCE_Amylase (edkerk/pcSecYeastSpecies): Reactions with no subsystem (part 85 of 132)
Organism: Saccharomyces cerevisiae S288C
21266 reactions and 874 genes.

16921. YMR246W Misfolding (YMR246W_misfold_c)
   YMR246W_folding -> YMR246W_misfolding  (cytoplasm)

16922. YMR246W Misfolding (YMR246W_degradation_misfolding_c)
   YMR246W_misfolding -> YMR246W_subunit  (cytoplasm)

16923. r_YMR246W_subunit_degradation
   902 H2O + 902 ATP + YMR246W_subunit -> 902 H+ + 902 phosphate + 53 L-glutamate + 15 L-methionine + 47 L-alanine + 14 L-glutamine + 902 ADP + 35 L-aspartate + 57 L-glycine + 23 L-arginine + 32 L-asparagine + 30 L-serine + 12 L-cysteine + 14 L-histidine + 59 L-isoleucine + 32 L-proline + 44 L-threonine + 11 L-tryptophan + 25 L-tyrosine + 58 L-leucine + 58 L-lysine + 26 L-phenylalanine + 50 L-valine  (cytoplasm)

16924. YMR250W folding into c (YMR250W_folding_c)
   YMR250W_peptide -> YMR250W_folding  (cytoplasm)

16925. YMR250W Misfolding (YMR250W_misfold_c)
   YMR250W_folding -> YMR250W_misfolding  (cytoplasm)

16926. YMR250W Misfolding (YMR250W_degradation_misfolding_c)
   YMR250W_misfolding -> YMR250W_subunit  (cytoplasm)

16927. r_YMR250W_subunit_degradation
   760 H2O + 760 ATP + YMR250W_subunit -> 760 H+ + 760 phosphate + 44 L-glutamate + 15 L-methionine + 34 L-alanine + 22 L-glutamine + 760 ADP + 29 L-aspartate + 38 L-glycine + 23 L-arginine + 29 L-asparagine + 48 L-serine + 8 L-cysteine + 25 L-histidine + 30 L-isoleucine + 29 L-proline + 28 L-threonine + 9 L-tryptophan + 17 L-tyrosine + 60 L-leucine + 39 L-lysine + 26 L-phenylalanine + 33 L-valine  (cytoplasm)

16928. YMR251W folding into c (YMR251W_folding_c)
   YMR251W_peptide -> YMR251W_folding  (cytoplasm)

16929. YMR251W Misfolding (YMR251W_misfold_c)
   YMR251W_folding -> YMR251W_misfolding  (cytoplasm)

16930. YMR251W Misfolding (YMR251W_degradation_misfolding_c)
   YMR251W_misfolding -> YMR251W_subunit  (cytoplasm)

16931. r_YMR251W_subunit_degradation
   475 H2O + 475 ATP + YMR251W_subunit -> 475 H+ + 475 phosphate + 23 L-glutamate + 3 L-methionine + 23 L-alanine + 8 L-glutamine + 475 ADP + 25 L-aspartate + 20 L-glycine + 24 L-arginine + 20 L-asparagine + 19 L-serine + 5 L-cysteine + 11 L-histidine + 25 L-isoleucine + 20 L-proline + 23 L-threonine + 9 L-tryptophan + 20 L-tyrosine + 28 L-leucine + 24 L-lysine + 17 L-phenylalanine + 20 L-valine  (cytoplasm)

16932. YMR261C folding into c (YMR261C_folding_c)
   YMR261C_peptide -> YMR261C_folding  (cytoplasm)

16933. YMR261C Misfolding (YMR261C_misfold_c)
   YMR261C_folding -> YMR261C_misfolding  (cytoplasm)

16934. YMR261C Misfolding (YMR261C_degradation_misfolding_c)
   YMR261C_misfolding -> YMR261C_subunit  (cytoplasm)

16935. r_YMR261C_subunit_degradation
   1370 H2O + 1370 ATP + YMR261C_subunit -> 1370 H+ + 1370 phosphate + 71 L-glutamate + 21 L-methionine + 66 L-alanine + 40 L-glutamine + 1370 ADP + 57 L-aspartate + 40 L-glycine + 43 L-arginine + 68 L-asparagine + 122 L-serine + 13 L-cysteine + 29 L-histidine + 68 L-isoleucine + 46 L-proline + 45 L-threonine + 13 L-tryptophan + 36 L-tyrosine + 81 L-leucine + 67 L-lysine + 50 L-phenylalanine + 79 L-valine  (cytoplasm)

16936. YMR271C folding into c (YMR271C_folding_c)
   YMR271C_peptide -> YMR271C_folding  (cytoplasm)

16937. YMR271C Misfolding (YMR271C_misfold_c)
   YMR271C_folding -> YMR271C_misfolding  (cytoplasm)

16938. YMR271C Misfolding (YMR271C_degradation_misfolding_c)
   YMR271C_misfolding -> YMR271C_subunit  (cytoplasm)

16939. r_YMR271C_subunit_degradation
   295 H2O + 295 ATP + YMR271C_subunit -> 295 H+ + 295 phosphate + 15 L-glutamate + 4 L-methionine + 21 L-alanine + 11 L-glutamine + 295 ADP + 7 L-aspartate + 18 L-glycine + 10 L-arginine + 9 L-asparagine + 19 L-serine + 3 L-cysteine + 2 L-histidine + 20 L-isoleucine + 6 L-proline + 11 L-threonine + 8 L-tyrosine + 20 L-leucine + 15 L-lysine + 12 L-phenylalanine + 17 L-valine  (cytoplasm)

16940. YMR272C_Post_translation_PSTA_sec_RAC_complex
   YMR272C_peptide -> YMR272C_translocate_1  (cytoplasm)

16941. YMR272C_Post_translation_PSTA_sec_Ssa1_Ydj1_Snl1_complex
   H2O + ATP + YMR272C_translocate_1 -> H+ + phosphate + ADP + YMR272C_translocate_2  (cytoplasm)

16942. YMR272C_Post_translation_PSTA_sec_SEC61SEC63C_complex
   YMR272C_translocate_2 -> YMR272C_translocate_3  (cytoplasm)

16943. YMR278W folding into c (YMR278W_folding_c)
   YMR278W_peptide -> YMR278W_folding  (cytoplasm)

16944. YMR278W Misfolding (YMR278W_misfold_c)
   YMR278W_folding -> YMR278W_misfolding  (cytoplasm)

16945. YMR278W Misfolding (YMR278W_degradation_misfolding_c)
   YMR278W_misfolding -> YMR278W_subunit  (cytoplasm)

16946. r_YMR278W_subunit_degradation
   808 H2O + 808 ATP + YMR278W_subunit -> 808 H+ + 808 phosphate + 43 L-glutamate + 18 L-methionine + 38 L-alanine + 22 L-glutamine + 808 ADP + 38 L-aspartate + 36 L-glycine + 21 L-arginine + 32 L-asparagine + 35 L-serine + 6 L-cysteine + 19 L-histidine + 35 L-isoleucine + 35 L-proline + 30 L-threonine + 10 L-tryptophan + 28 L-tyrosine + 50 L-leucine + 47 L-lysine + 35 L-phenylalanine + 45 L-valine  (cytoplasm)

16947. YMR281W signal peptide recognition (YMR281W_co_translation_TC_sec_SRPC_complex)
   YMR281W_peptide -> YMR281W_translocate_1  (cytoplasm)

16948. YMR281W signal peptide recognition (YMR281W_co_translation_TC_sec_SRC_complex)
   YMR281W_translocate_1 -> YMR281W_translocate_2  (cytoplasm)

16949. Biding of YMR281W-SRPC-SRC to the translocator SEC61C SRCPC and SRC dissociation (YMR281W_co_translation_TC_sec_SEC61C_complex)
   2 H2O + 2 GTP + YMR281W_translocate_2 -> H+ + 2 phosphate + 2 GDP + YMR281W_translocate_3  (cytoplasm)

16950. Biding of YMR281W-SRPC-SRC to the translocator SEC61C alternative SRCPC and SRC dissociation (YMR281W_co_translation_TC_sec_SSH1C_complex)
   2 H2O + 2 GTP + YMR281W_translocate_2 -> H+ + 2 phosphate + 2 GDP + YMR281W_translocate_3  (cytoplasm)

16951. YMR289W folding into c (YMR289W_folding_c)
   YMR289W_peptide -> YMR289W_folding  (cytoplasm)

16952. YMR289W Misfolding (YMR289W_misfold_c)
   YMR289W_folding -> YMR289W_misfolding  (cytoplasm)

16953. YMR289W Misfolding (YMR289W_degradation_misfolding_c)
   YMR289W_misfolding -> YMR289W_subunit  (cytoplasm)

16954. r_YMR289W_subunit_degradation
   486 H2O + 486 ATP + YMR289W_subunit -> 486 H+ + 486 phosphate + 26 L-glutamate + 14 L-methionine + 14 L-alanine + 13 L-glutamine + 486 ADP + 24 L-aspartate + 22 L-glycine + 22 L-arginine + 21 L-asparagine + 29 L-serine + 8 L-cysteine + 5 L-histidine + 28 L-isoleucine + 12 L-proline + 23 L-threonine + 3 L-tryptophan + 15 L-tyrosine + 37 L-leucine + 22 L-lysine + 14 L-phenylalanine + 23 L-valine  (cytoplasm)

16955. YMR296C_Post_translation_PSTA_sec_RAC_complex
   YMR296C_peptide -> YMR296C_translocate_1  (cytoplasm)

16956. YMR296C_Post_translation_PSTA_sec_Ssa1_Ydj1_Snl1_complex
   H2O + ATP + YMR296C_translocate_1 -> H+ + phosphate + ADP + YMR296C_translocate_2  (cytoplasm)

16957. YMR296C_Post_translation_PSTA_sec_SEC61SEC63C_complex
   YMR296C_translocate_2 -> YMR296C_translocate_3  (cytoplasm)

16958. YMR298W signal peptide recognition (YMR298W_co_translation_TC_sec_SRPC_complex)
   YMR298W_peptide -> YMR298W_translocate_1  (cytoplasm)

16959. YMR298W signal peptide recognition (YMR298W_co_translation_TC_sec_SRC_complex)
   YMR298W_translocate_1 -> YMR298W_translocate_2  (cytoplasm)

16960. Biding of YMR298W-SRPC-SRC to the translocator SEC61C SRCPC and SRC dissociation (YMR298W_co_translation_TC_sec_SEC61C_complex)
   2 H2O + 2 GTP + YMR298W_translocate_2 -> H+ + 2 phosphate + 2 GDP + YMR298W_translocate_3  (cytoplasm)

16961. Biding of YMR298W-SRPC-SRC to the translocator SEC61C alternative SRCPC and SRC dissociation (YMR298W_co_translation_TC_sec_SSH1C_complex)
   2 H2O + 2 GTP + YMR298W_translocate_2 -> H+ + 2 phosphate + 2 GDP + YMR298W_translocate_3  (cytoplasm)

16962. YMR300C folding into c (YMR300C_folding_c)
   YMR300C_peptide -> YMR300C_folding  (cytoplasm)

16963. YMR300C Misfolding (YMR300C_misfold_c)
   YMR300C_folding -> YMR300C_misfolding  (cytoplasm)

16964. YMR300C Misfolding (YMR300C_degradation_misfolding_c)
   YMR300C_misfolding -> YMR300C_subunit  (cytoplasm)

16965. r_YMR300C_subunit_degradation
   663 H2O + 663 ATP + YMR300C_subunit -> 663 H+ + 663 phosphate + 36 L-glutamate + 11 L-methionine + 39 L-alanine + 12 L-glutamine + 663 ADP + 31 L-aspartate + 41 L-glycine + 31 L-arginine + 31 L-asparagine + 28 L-serine + 14 L-cysteine + 10 L-histidine + 32 L-isoleucine + 21 L-proline + 23 L-threonine + 25 L-tyrosine + 38 L-leucine + 29 L-lysine + 20 L-phenylalanine + 39 L-valine  (cytoplasm)

16966. YMR303C folding into c (YMR303C_folding_c)
   YMR303C_peptide -> YMR303C_folding  (cytoplasm)

16967. YMR303C Misfolding (YMR303C_misfold_c)
   YMR303C_folding -> YMR303C_misfolding  (cytoplasm)

16968. YMR303C Misfolding (YMR303C_degradation_misfolding_c)
   YMR303C_misfolding -> YMR303C_subunit  (cytoplasm)

16969. r_YMR303C_subunit_degradation
   452 H2O + 452 ATP + YMR303C_subunit -> 452 H+ + 452 phosphate + 21 L-glutamate + 6 L-methionine + 37 L-alanine + 6 L-glutamine + 452 ADP + 15 L-aspartate + 42 L-glycine + 8 L-arginine + 13 L-asparagine + 24 L-serine + 8 L-cysteine + 11 L-histidine + 22 L-isoleucine + 15 L-proline + 14 L-threonine + 5 L-tryptophan + 13 L-tyrosine + 25 L-leucine + 24 L-lysine + 8 L-phenylalanine + 32 L-valine  (cytoplasm)

16970. YMR306W_Post_translation_PSTA_sec_RAC_complex
   YMR306W_peptide -> YMR306W_translocate_1  (cytoplasm)

16971. YMR306W_Post_translation_PSTA_sec_Ssa1_Ydj1_Snl1_complex
   H2O + ATP + YMR306W_translocate_1 -> H+ + phosphate + ADP + YMR306W_translocate_2  (cytoplasm)

16972. YMR306W_Post_translation_PSTA_sec_SEC61SEC63C_complex
   YMR306W_translocate_2 -> YMR306W_translocate_3  (cytoplasm)

16973. YMR306W_ERNG_NG_OSTC_complex ER N-glycosylation (YMR306W_ERNG_NG_sec_OSTC_complex)
   8 Glucose(3)Mannose(9)GlucoseNAc(2)-PP-dolichol + YMR306W -> 8 dolichyl phosphate + YMR306W_G3M9  (endoplasmic reticulum)

16974. YMR306W_ERNG_FLI_NG_Cwh41p_complex ER Glycan trimming I (YMR306W_ERNG_FLI_NG_sec_Cwh41p_complex)
   8 H2O + YMR306W_G3M9 -> 8 D-glucose + YMR306W_G2M9  (endoplasmic reticulum)

16975. YMR306W_ERNG_FLII_NG_Rot2p_complex ER Glycan trimming II (YMR306W_ERNG_FLII_NG_sec_Rot2p_complex)
   8 H2O + YMR306W_G2M9 -> 8 D-glucose + YMR306W_G1M9  (endoplasmic reticulum)

16976. YMR306W_ERNG_FLIII_NG_Rot2p_complex ER Glycan trimming III (YMR306W_ERNG_FLIII_NG_sec_Rot2p_complex)
   8 H2O + YMR306W_G1M9 -> 8 D-glucose + YMR306W_M9  (endoplasmic reticulum)

16977. YMR306W_ERNG_FLIV_NG_Mns1p_complex ER demanosylation I (YMR306W_ERNG_FLIV_NG_sec_Mns1p_complex)
   8 H2O + YMR306W_M9 -> 8 D-mannose + YMR306W_M8  (endoplasmic reticulum)

16978. YMR306W_M8_COPII_TransM_ERGL1B_sec_Sec12p_Sar1p_Sec23p_Sec24p_Bet1p_Bos1p_complex Pre budding complex forming for soluble proteins (YMR306W_COPII_TransM_ERGL1B_sec_Sec12p_Sar1p_Sec23p_Sec24p_Bet1p_Bos1p_complex)
   H2O + GTP + YMR306W_M8 -> H+ + phosphate + GDP + YMR306W_M8_COP_coated  (endoplasmic reticulum)

16979. YMR306W M9 ERAD misfold sec Kar2p complex (YMR306W_misfold_ERAD_sec_Kar2p_complex)
   45 H2O + 45 ATP + YMR306W_M9 -> 45 H+ + 45 phosphate + 45 ADP + YMR306W_M9_misf  (endoplasmic reticulum)

16980. YMR306W M9 ERAD2B (YMR306W_ERAD2B)
   YMR306W_M9_misf -> YMR306W_M9_misf_G1  (endoplasmic reticulum)

16981. YMR306W_M9_ER demanosylation_s_ERAD3A_sec_Mns1p_complex (YMR306W_ERAD3A_sec_Mns1p_complex)
   8 H2O + YMR306W_M9_misf_G1 -> 8 D-mannose + YMR306W_M9_misf_G2  (endoplasmic reticulum)

16982. YMR306W_M9_ERNG_FL_NG_Htm1p_Pdi1P complex ER demanosylation (YMR306W_ERAD4A_sec_Mnl1p_Pdi1p_complex)
   8 H2O + YMR306W_M9_misf_G2 -> 8 D-mannose + YMR306W_M9_misf_G3  (endoplasmic reticulum)

16983. YMR306W M9 GPImisfoldII (YMR306W_ERAD5B)
   YMR306W_M9_misf_G3 -> YMR306W_M9_misf_G4  (endoplasmic reticulum)

16984. YMR306W_M9_Survaliancecplx formation of misfoled protein_Yos9p_Hrd3p_Hrd1p_Usa1p_Der1p (YMR306W_ERADL_sec_Cue1p_Ubc6p_Ubc7p_Yos9p_Hrd1p_Hrd3p_Der1p_Usa1p_complex)
   YMR306W_M9_misf_G4 -> YMR306W_M9_misf_G5  (endoplasmic reticulum)

16985. YMR306W M9 cycle accumulation (YMR306W_cycle_accumulation)
   YMR306W_M9_misf -> YMR306W_M9_misf2  (endoplasmic reticulum)

16986. YMR306W M9 cycle accumulation sec acc kar2p complex (YMR306W_cycle_accumulation_sec_acc_Kar2p_complex)
   450 H2O + 450 ATP + YMR306W_M9_misf2 -> 450 H+ + 450 phosphate + 450 ADP + YMR306W_M9_misfolding_acc  (endoplasmic reticulum)

16987. YMR318C folding into c (YMR318C_folding_c)
   YMR318C_peptide -> YMR318C_folding  (cytoplasm)

16988. YMR318C Misfolding (YMR318C_misfold_c)
   YMR318C_folding -> YMR318C_misfolding  (cytoplasm)

16989. YMR318C Misfolding (YMR318C_degradation_misfolding_c)
   YMR318C_misfolding -> YMR318C_subunit  (cytoplasm)

16990. r_YMR318C_subunit_degradation
   468 H2O + 468 ATP + YMR318C_subunit -> 468 H+ + 468 phosphate + 25 L-glutamate + 12 L-methionine + 19 L-alanine + 7 L-glutamine + 468 ADP + 20 L-aspartate + 38 L-glycine + 11 L-arginine + 10 L-asparagine + 26 L-serine + 10 L-cysteine + 11 L-histidine + 24 L-isoleucine + 18 L-proline + 12 L-threonine + 4 L-tryptophan + 17 L-tyrosine + 24 L-leucine + 30 L-lysine + 11 L-phenylalanine + 32 L-valine  (cytoplasm)

16991. YMR319C_Post_translation_PSTA_sec_RAC_complex
   YMR319C_peptide -> YMR319C_translocate_1  (cytoplasm)

16992. YMR319C_Post_translation_PSTA_sec_Ssa1_Ydj1_Snl1_complex
   H2O + ATP + YMR319C_translocate_1 -> H+ + phosphate + ADP + YMR319C_translocate_2  (cytoplasm)

16993. YMR319C_Post_translation_PSTA_sec_SEC61SEC63C_complex
   YMR319C_translocate_2 -> YMR319C_translocate_3  (cytoplasm)

16994. YMR322C folding into c (YMR322C_folding_c)
   YMR322C_peptide -> YMR322C_folding  (cytoplasm)

16995. YMR322C Misfolding (YMR322C_misfold_c)
   YMR322C_folding -> YMR322C_misfolding  (cytoplasm)

16996. YMR322C Misfolding (YMR322C_degradation_misfolding_c)
   YMR322C_misfolding -> YMR322C_subunit  (cytoplasm)

16997. r_YMR322C_subunit_degradation
   308 H2O + 308 ATP + YMR322C_subunit -> 308 H+ + 308 phosphate + 12 L-glutamate + 3 L-methionine + 23 L-alanine + L-glutamine + 308 ADP + 15 L-aspartate + 21 L-glycine + 9 L-arginine + 12 L-asparagine + 15 L-serine + L-cysteine + 6 L-histidine + 19 L-isoleucine + 9 L-proline + 16 L-threonine + 2 L-tryptophan + 10 L-tyrosine + 18 L-leucine + 19 L-lysine + 15 L-phenylalanine + 12 L-valine  (cytoplasm)

16998. YMR323W folding into c (YMR323W_folding_c)
   YMR323W_peptide -> YMR323W_folding  (cytoplasm)

16999. YMR323W Misfolding (YMR323W_misfold_c)
   YMR323W_folding -> YMR323W_misfolding  (cytoplasm)

17000. YMR323W Misfolding (YMR323W_degradation_misfolding_c)
   YMR323W_misfolding -> YMR323W_subunit  (cytoplasm)

17001. r_YMR323W_subunit_degradation
   568 H2O + 568 ATP + YMR323W_subunit -> 568 H+ + 568 phosphate + 30 L-glutamate + 9 L-methionine + 46 L-alanine + 11 L-glutamine + 568 ADP + 27 L-aspartate + 38 L-glycine + 17 L-arginine + 21 L-asparagine + 32 L-serine + 7 L-cysteine + 10 L-histidine + 33 L-isoleucine + 16 L-proline + 19 L-threonine + 5 L-tryptophan + 14 L-tyrosine + 37 L-leucine + 26 L-lysine + 12 L-phenylalanine + 28 L-valine  (cytoplasm)

17002. YNL009W folding into c (YNL009W_folding_c)
   YNL009W_peptide -> YNL009W_folding  (cytoplasm)

17003. YNL009W Misfolding (YNL009W_misfold_c)
   YNL009W_folding -> YNL009W_misfolding  (cytoplasm)

17004. YNL009W Misfolding (YNL009W_degradation_misfolding_c)
   YNL009W_misfolding -> YNL009W_subunit  (cytoplasm)

17005. r_YNL009W_subunit_degradation
   546 H2O + 546 ATP + YNL009W_subunit -> 546 H+ + 546 phosphate + 24 L-glutamate + 16 L-methionine + 24 L-alanine + 15 L-glutamine + 546 ADP + 31 L-aspartate + 27 L-glycine + 19 L-arginine + 18 L-asparagine + 22 L-serine + 2 L-cysteine + 7 L-histidine + 36 L-isoleucine + 12 L-proline + 29 L-threonine + 4 L-tryptophan + 12 L-tyrosine + 35 L-leucine + 47 L-lysine + 21 L-phenylalanine + 20 L-valine  (cytoplasm)

17006. YNL029C signal peptide recognition (YNL029C_co_translation_TC_sec_SRPC_complex)
   YNL029C_peptide -> YNL029C_translocate_1  (cytoplasm)

17007. YNL029C signal peptide recognition (YNL029C_co_translation_TC_sec_SRC_complex)
   YNL029C_translocate_1 -> YNL029C_translocate_2  (cytoplasm)

17008. Biding of YNL029C-SRPC-SRC to the translocator SEC61C SRCPC and SRC dissociation (YNL029C_co_translation_TC_sec_SEC61C_complex)
   2 H2O + 2 GTP + YNL029C_translocate_2 -> H+ + 2 phosphate + 2 GDP + YNL029C_translocate_3  (cytoplasm)

17009. Biding of YNL029C-SRPC-SRC to the translocator SEC61C alternative SRCPC and SRC dissociation (YNL029C_co_translation_TC_sec_SSH1C_complex)
   2 H2O + 2 GTP + YNL029C_translocate_2 -> H+ + 2 phosphate + 2 GDP + YNL029C_translocate_3  (cytoplasm)

17010. YNL029C_ERNG_NG_OSTC_complex ER N-glycosylation (YNL029C_ERNG_NG_sec_OSTC_complex)
   Glucose(3)Mannose(9)GlucoseNAc(2)-PP-dolichol + YNL029C -> dolichyl phosphate + YNL029C_G3M9  (endoplasmic reticulum)

17011. YNL029C_ERNG_FLI_NG_Cwh41p_complex ER Glycan trimming I (YNL029C_ERNG_FLI_NG_sec_Cwh41p_complex)
   H2O + YNL029C_G3M9 -> D-glucose + YNL029C_G2M9  (endoplasmic reticulum)

17012. YNL029C_ERNG_FLII_NG_Rot2p_complex ER Glycan trimming II (YNL029C_ERNG_FLII_NG_sec_Rot2p_complex)
   H2O + YNL029C_G2M9 -> D-glucose + YNL029C_G1M9  (endoplasmic reticulum)

17013. YNL029C_ERNG_FLIII_NG_Rot2p_complex ER Glycan trimming III (YNL029C_ERNG_FLIII_NG_sec_Rot2p_complex)
   H2O + YNL029C_G1M9 -> D-glucose + YNL029C_M9  (endoplasmic reticulum)

17014. YNL029C_ERNG_FLIV_NG_Mns1p_complex ER demanosylation I (YNL029C_ERNG_FLIV_NG_sec_Mns1p_complex)
   H2O + YNL029C_M9 -> D-mannose + YNL029C_M8  (endoplasmic reticulum)

17015. YNL029C_M8_COPII_TransM_ERGL1B_sec_Sec12p_Sar1p_Sec23p_Sec24p_Bet1p_Bos1p_complex Pre budding complex forming for soluble proteins (YNL029C_COPII_TransM_ERGL1B_sec_Sec12p_Sar1p_Sec23p_Sec24p_Bet1p_Bos1p_complex)
   H2O + GTP + YNL029C_M8 -> H+ + phosphate + GDP + YNL029C_M8_COP_coated  (endoplasmic reticulum)

17016. YNL029C M9 ERAD misfold sec Kar2p complex (YNL029C_misfold_ERAD_sec_Kar2p_complex)
   13 H2O + 13 ATP + YNL029C_M9 -> 13 H+ + 13 phosphate + 13 ADP + YNL029C_M9_misf  (endoplasmic reticulum)

17017. YNL029C M9 ERAD2B (YNL029C_ERAD2B)
   YNL029C_M9_misf -> YNL029C_M9_misf_G1  (endoplasmic reticulum)

17018. YNL029C_M9_ER demanosylation_s_ERAD3A_sec_Mns1p_complex (YNL029C_ERAD3A_sec_Mns1p_complex)
   H2O + YNL029C_M9_misf_G1 -> D-mannose + YNL029C_M9_misf_G2  (endoplasmic reticulum)

17019. YNL029C_M9_ERNG_FL_NG_Htm1p_Pdi1P complex ER demanosylation (YNL029C_ERAD4A_sec_Mnl1p_Pdi1p_complex)
   H2O + YNL029C_M9_misf_G2 -> D-mannose + YNL029C_M9_misf_G3  (endoplasmic reticulum)

17020. YNL029C M9 GPImisfoldII (YNL029C_ERAD5B)
   YNL029C_M9_misf_G3 -> YNL029C_M9_misf_G4  (endoplasmic reticulum)

17021. YNL029C M9 sec Cue1p Ubc6p Ubc7p Hrd1p Hrd3p Der1p complex (YNL029C_ERADM_sec_Cue1p_Ubc6p_Ubc7p_Hrd1p_Hrd3p_Der1p_complex)
   YNL029C_M9_misf_G4 -> YNL029C_M9_misf_G5  (endoplasmic reticulum)

17022. YNL029C M9 ERADM2 sec Cue1p Ubc6p Ubc7p Doa10p complex (YNL029C_ERADM2_sec_Cue1p_Ubc6p_Ubc7p_Doa10p_complex)
   YNL029C_M9_misf_G4 -> YNL029C_M9_misf_G5  (endoplasmic reticulum)

17023. YNL029C M9 cycle accumulation (YNL029C_cycle_accumulation)
   YNL029C_M9_misf -> YNL029C_M9_misf2  (endoplasmic reticulum)

17024. YNL029C M9 cycle accumulation sec acc kar2p complex (YNL029C_cycle_accumulation_sec_acc_Kar2p_complex)
   130 H2O + 130 ATP + YNL029C_M9_misf2 -> 130 H+ + 130 phosphate + 130 ADP + YNL029C_M9_misfolding_acc  (endoplasmic reticulum)

17025. YNL036W folding into c (YNL036W_folding_c)
   YNL036W_peptide -> YNL036W_folding  (cytoplasm)

17026. YNL036W Misfolding (YNL036W_misfold_c)
   YNL036W_folding -> YNL036W_misfolding  (cytoplasm)

17027. YNL036W Misfolding (YNL036W_degradation_misfolding_c)
   YNL036W_misfolding -> YNL036W_subunit  (cytoplasm)

17028. r_YNL036W_subunit_degradation
   287 H2O + 287 ATP + YNL036W_subunit -> 287 H+ + 287 phosphate + 12 L-glutamate + 4 L-methionine + 11 L-alanine + 12 L-glutamine + 287 ADP + 9 L-aspartate + 10 L-glycine + 5 L-arginine + 19 L-asparagine + 16 L-serine + 9 L-cysteine + 10 L-histidine + 14 L-isoleucine + 7 L-proline + 18 L-threonine + 2 L-tryptophan + 8 L-tyrosine + 23 L-leucine + 14 L-lysine + 6 L-phenylalanine + 13 L-valine  (cytoplasm)

17029. YNL038W_Post_translation_PSTB_sec_Sgt2_Get4_Get5_complex
   YNL038W_peptide -> YNL038W_translocate_1  (cytoplasm)

17030. YNL038W_Post_translation_PSTB_sec_Get3_complex
   H2O + ATP + YNL038W_translocate_1 -> H+ + phosphate + ADP + YNL038W_translocate_2  (cytoplasm)

17031. YNL045W folding into c (YNL045W_folding_c)
   YNL045W_peptide -> YNL045W_folding  (cytoplasm)

17032. YNL045W Misfolding (YNL045W_misfold_c)
   YNL045W_folding -> YNL045W_misfolding  (cytoplasm)

17033. YNL045W Misfolding (YNL045W_degradation_misfolding_c)
   YNL045W_misfolding -> YNL045W_subunit  (cytoplasm)

17034. r_YNL045W_subunit_degradation
   872 H2O + 872 ATP + YNL045W_subunit -> 872 H+ + 872 phosphate + 39 L-glutamate + 10 L-methionine + 35 L-alanine + 25 L-glutamine + 872 ADP + 46 L-aspartate + 28 L-glycine + 29 L-arginine + 33 L-asparagine + 53 L-serine + 6 L-cysteine + 21 L-histidine + 42 L-isoleucine + 34 L-proline + 42 L-threonine + 13 L-tryptophan + 23 L-tyrosine + 66 L-leucine + 46 L-lysine + 47 L-phenylalanine + 34 L-valine  (cytoplasm)

17035. YNL048W signal peptide recognition (YNL048W_co_translation_TC_sec_SRPC_complex)
   YNL048W_peptide -> YNL048W_translocate_1  (cytoplasm)

17036. YNL048W signal peptide recognition (YNL048W_co_translation_TC_sec_SRC_complex)
   YNL048W_translocate_1 -> YNL048W_translocate_2  (cytoplasm)

17037. Biding of YNL048W-SRPC-SRC to the translocator SEC61C SRCPC and SRC dissociation (YNL048W_co_translation_TC_sec_SEC61C_complex)
   2 H2O + 2 GTP + YNL048W_translocate_2 -> H+ + 2 phosphate + 2 GDP + YNL048W_translocate_3  (cytoplasm)

17038. Biding of YNL048W-SRPC-SRC to the translocator SEC61C alternative SRCPC and SRC dissociation (YNL048W_co_translation_TC_sec_SSH1C_complex)
   2 H2O + 2 GTP + YNL048W_translocate_2 -> H+ + 2 phosphate + 2 GDP + YNL048W_translocate_3  (cytoplasm)

17039. YNL048W_ERNG_NG_OSTC_complex ER N-glycosylation (YNL048W_ERNG_NG_sec_OSTC_complex)
   4 Glucose(3)Mannose(9)GlucoseNAc(2)-PP-dolichol + YNL048W -> 4 dolichyl phosphate + YNL048W_G3M9  (endoplasmic reticulum)

17040. YNL048W_ERNG_FLI_NG_Cwh41p_complex ER Glycan trimming I (YNL048W_ERNG_FLI_NG_sec_Cwh41p_complex)
   4 H2O + YNL048W_G3M9 -> 4 D-glucose + YNL048W_G2M9  (endoplasmic reticulum)

17041. YNL048W_ERNG_FLII_NG_Rot2p_complex ER Glycan trimming II (YNL048W_ERNG_FLII_NG_sec_Rot2p_complex)
   4 H2O + YNL048W_G2M9 -> 4 D-glucose + YNL048W_G1M9  (endoplasmic reticulum)

17042. YNL048W_ERNG_FLIII_NG_Rot2p_complex ER Glycan trimming III (YNL048W_ERNG_FLIII_NG_sec_Rot2p_complex)
   4 H2O + YNL048W_G1M9 -> 4 D-glucose + YNL048W_M9  (endoplasmic reticulum)

17043. YNL048W_ERNG_FLIV_NG_Mns1p_complex ER demanosylation I (YNL048W_ERNG_FLIV_NG_sec_Mns1p_complex)
   4 H2O + YNL048W_M9 -> 4 D-mannose + YNL048W_M8  (endoplasmic reticulum)

17044. YNL048W_M8_COPII_TransM_ERGL1B_sec_Sec12p_Sar1p_Sec23p_Sec24p_Bet1p_Bos1p_complex Pre budding complex forming for soluble proteins (YNL048W_COPII_TransM_ERGL1B_sec_Sec12p_Sar1p_Sec23p_Sec24p_Bet1p_Bos1p_complex)
   H2O + GTP + YNL048W_M8 -> H+ + phosphate + GDP + YNL048W_M8_COP_coated  (endoplasmic reticulum)

17045. YNL048W M9 ERAD misfold sec Kar2p complex (YNL048W_misfold_ERAD_sec_Kar2p_complex)
   14 H2O + 14 ATP + YNL048W_M9 -> 14 H+ + 14 phosphate + 14 ADP + YNL048W_M9_misf  (endoplasmic reticulum)

17046. YNL048W M9 ERAD2B (YNL048W_ERAD2B)
   YNL048W_M9_misf -> YNL048W_M9_misf_G1  (endoplasmic reticulum)

17047. YNL048W_M9_ER demanosylation_s_ERAD3A_sec_Mns1p_complex (YNL048W_ERAD3A_sec_Mns1p_complex)
   4 H2O + YNL048W_M9_misf_G1 -> 4 D-mannose + YNL048W_M9_misf_G2  (endoplasmic reticulum)

17048. YNL048W_M9_ERNG_FL_NG_Htm1p_Pdi1P complex ER demanosylation (YNL048W_ERAD4A_sec_Mnl1p_Pdi1p_complex)
   4 H2O + YNL048W_M9_misf_G2 -> 4 D-mannose + YNL048W_M9_misf_G3  (endoplasmic reticulum)

17049. YNL048W M9 GPImisfoldII (YNL048W_ERAD5B)
   YNL048W_M9_misf_G3 -> YNL048W_M9_misf_G4  (endoplasmic reticulum)

17050. YNL048W M9 sec Cue1p Ubc6p Ubc7p Hrd1p Hrd3p Der1p complex (YNL048W_ERADM_sec_Cue1p_Ubc6p_Ubc7p_Hrd1p_Hrd3p_Der1p_complex)
   YNL048W_M9_misf_G4 -> YNL048W_M9_misf_G5  (endoplasmic reticulum)

17051. YNL048W M9 ERADM2 sec Cue1p Ubc6p Ubc7p Doa10p complex (YNL048W_ERADM2_sec_Cue1p_Ubc6p_Ubc7p_Doa10p_complex)
   YNL048W_M9_misf_G4 -> YNL048W_M9_misf_G5  (endoplasmic reticulum)

17052. YNL048W M9 cycle accumulation (YNL048W_cycle_accumulation)
   YNL048W_M9_misf -> YNL048W_M9_misf2  (endoplasmic reticulum)

17053. YNL048W M9 cycle accumulation sec acc kar2p complex (YNL048W_cycle_accumulation_sec_acc_Kar2p_complex)
   140 H2O + 140 ATP + YNL048W_M9_misf2 -> 140 H+ + 140 phosphate + 140 ADP + YNL048W_M9_misfolding_acc  (endoplasmic reticulum)

17054. YNL065W_Post_translation_PSTA_sec_RAC_complex
   YNL065W_peptide -> YNL065W_translocate_1  (cytoplasm)

17055. YNL065W_Post_translation_PSTA_sec_Ssa1_Ydj1_Snl1_complex
   H2O + ATP + YNL065W_translocate_1 -> H+ + phosphate + ADP + YNL065W_translocate_2  (cytoplasm)

17056. YNL065W_Post_translation_PSTA_sec_SEC61SEC63C_complex
   YNL065W_translocate_2 -> YNL065W_translocate_3  (cytoplasm)

17057. YNL092W folding into c (YNL092W_folding_c)
   YNL092W_peptide -> YNL092W_folding  (cytoplasm)

17058. YNL092W Misfolding (YNL092W_misfold_c)
   YNL092W_folding -> YNL092W_misfolding  (cytoplasm)

17059. YNL092W Misfolding (YNL092W_degradation_misfolding_c)
   YNL092W_misfolding -> YNL092W_subunit  (cytoplasm)

17060. r_YNL092W_subunit_degradation
   520 H2O + 520 ATP + YNL092W_subunit -> 520 H+ + 520 phosphate + 26 L-glutamate + 13 L-methionine + 20 L-alanine + 12 L-glutamine + 520 ADP + 21 L-aspartate + 26 L-glycine + 17 L-arginine + 26 L-asparagine + 36 L-serine + 11 L-cysteine + 9 L-histidine + 31 L-isoleucine + 17 L-proline + 15 L-threonine + 6 L-tryptophan + 22 L-tyrosine + 36 L-leucine + 22 L-lysine + 17 L-phenylalanine + 18 L-valine  (cytoplasm)

17061. YNL101W_Post_translation_PSTA_sec_RAC_complex
   YNL101W_peptide -> YNL101W_translocate_1  (cytoplasm)

17062. YNL101W_Post_translation_PSTA_sec_Ssa1_Ydj1_Snl1_complex
   H2O + ATP + YNL101W_translocate_1 -> H+ + phosphate + ADP + YNL101W_translocate_2  (cytoplasm)

17063. YNL101W_Post_translation_PSTA_sec_SEC61SEC63C_complex
   YNL101W_translocate_2 -> YNL101W_translocate_3  (cytoplasm)

17064. YNL104C folding into c (YNL104C_folding_c)
   YNL104C_peptide -> YNL104C_folding  (cytoplasm)

17065. YNL104C Misfolding (YNL104C_misfold_c)
   YNL104C_folding -> YNL104C_misfolding  (cytoplasm)

17066. YNL104C Misfolding (YNL104C_degradation_misfolding_c)
   YNL104C_misfolding -> YNL104C_subunit  (cytoplasm)

17067. r_YNL104C_subunit_degradation
   804 H2O + 804 ATP + YNL104C_subunit -> 804 H+ + 804 phosphate + 44 L-glutamate + 10 L-methionine + 56 L-alanine + 22 L-glutamine + 804 ADP + 37 L-aspartate + 38 L-glycine + 33 L-arginine + 34 L-asparagine + 55 L-serine + 9 L-cysteine + 12 L-histidine + 35 L-isoleucine + 27 L-proline + 30 L-threonine + 7 L-tryptophan + 20 L-tyrosine + 41 L-leucine + 37 L-lysine + 23 L-phenylalanine + 50 L-valine  (cytoplasm)

17068. YNL106C folding into c (YNL106C_folding_c)
   YNL106C_peptide -> YNL106C_folding  (cytoplasm)

17069. YNL106C Misfolding (YNL106C_misfold_c)
   YNL106C_folding -> YNL106C_misfolding  (cytoplasm)

17070. YNL106C Misfolding (YNL106C_degradation_misfolding_c)
   YNL106C_misfolding -> YNL106C_subunit  (cytoplasm)

17071. r_YNL106C_subunit_degradation
   1537 H2O + 1537 ATP + YNL106C_subunit -> 1537 H+ + 1537 phosphate + 71 L-glutamate + 14 L-methionine + 57 L-alanine + 41 L-glutamine + 1537 ADP + 69 L-aspartate + 59 L-glycine + 63 L-arginine + 63 L-asparagine + 123 L-serine + 14 L-cysteine + 25 L-histidine + 76 L-isoleucine + 70 L-proline + 75 L-threonine + 9 L-tryptophan + 40 L-tyrosine + 105 L-leucine + 91 L-lysine + 56 L-phenylalanine + 63 L-valine  (cytoplasm)

17072. YNL117W folding into c (YNL117W_folding_c)
   YNL117W_peptide -> YNL117W_folding  (cytoplasm)

17073. YNL117W Misfolding (YNL117W_misfold_c)
   YNL117W_folding -> YNL117W_misfolding  (cytoplasm)

17074. YNL117W Misfolding (YNL117W_degradation_misfolding_c)
   YNL117W_misfolding -> YNL117W_subunit  (cytoplasm)

17075. r_YNL117W_subunit_degradation
   720 H2O + 720 ATP + YNL117W_subunit -> 720 H+ + 720 phosphate + 33 L-glutamate + 16 L-methionine + 36 L-alanine + 18 L-glutamine + 720 ADP + 31 L-aspartate + 30 L-glycine + 26 L-arginine + 39 L-asparagine + 23 L-serine + 6 L-cysteine + 14 L-histidine + 39 L-isoleucine + 33 L-proline + 37 L-threonine + 8 L-tryptophan + 19 L-tyrosine + 55 L-leucine + 36 L-lysine + 21 L-phenylalanine + 35 L-valine  (cytoplasm)

17076. YNL141W folding into c (YNL141W_folding_c)
   YNL141W_peptide -> YNL141W_folding  (cytoplasm)

17077. YNL141W Misfolding (YNL141W_misfold_c)
   YNL141W_folding -> YNL141W_misfolding  (cytoplasm)

17078. YNL141W Misfolding (YNL141W_degradation_misfolding_c)
   YNL141W_misfolding -> YNL141W_subunit  (cytoplasm)

17079. r_YNL141W_subunit_degradation
   451 H2O + 451 ATP + YNL141W_subunit -> 451 H+ + 451 phosphate + 27 L-glutamate + 4 L-methionine + 18 L-alanine + 14 L-glutamine + 451 ADP + 28 L-aspartate + 18 L-glycine + 12 L-arginine + 9 L-asparagine + 23 L-serine + 7 L-cysteine + 13 L-histidine + 18 L-isoleucine + 17 L-proline + 16 L-threonine + 4 L-tryptophan + 12 L-tyrosine + 41 L-leucine + 26 L-lysine + 20 L-phenylalanine + 21 L-valine  (cytoplasm)

17080. YNL142W signal peptide recognition (YNL142W_co_translation_TC_sec_SRPC_complex)
   YNL142W_peptide -> YNL142W_translocate_1  (cytoplasm)

17081. YNL142W signal peptide recognition (YNL142W_co_translation_TC_sec_SRC_complex)
   YNL142W_translocate_1 -> YNL142W_translocate_2  (cytoplasm)

17082. Biding of YNL142W-SRPC-SRC to the translocator SEC61C SRCPC and SRC dissociation (YNL142W_co_translation_TC_sec_SEC61C_complex)
   2 H2O + 2 GTP + YNL142W_translocate_2 -> H+ + 2 phosphate + 2 GDP + YNL142W_translocate_3  (cytoplasm)

17083. Biding of YNL142W-SRPC-SRC to the translocator SEC61C alternative SRCPC and SRC dissociation (YNL142W_co_translation_TC_sec_SSH1C_complex)
   2 H2O + 2 GTP + YNL142W_translocate_2 -> H+ + 2 phosphate + 2 GDP + YNL142W_translocate_3  (cytoplasm)

17084. YNL142W_ERNG_NG_OSTC_complex ER N-glycosylation (YNL142W_ERNG_NG_sec_OSTC_complex)
   Glucose(3)Mannose(9)GlucoseNAc(2)-PP-dolichol + YNL142W -> dolichyl phosphate + YNL142W_G3M9  (endoplasmic reticulum)

17085. YNL142W_ERNG_FLI_NG_Cwh41p_complex ER Glycan trimming I (YNL142W_ERNG_FLI_NG_sec_Cwh41p_complex)
   H2O + YNL142W_G3M9 -> D-glucose + YNL142W_G2M9  (endoplasmic reticulum)

17086. YNL142W_ERNG_FLII_NG_Rot2p_complex ER Glycan trimming II (YNL142W_ERNG_FLII_NG_sec_Rot2p_complex)
   H2O + YNL142W_G2M9 -> D-glucose + YNL142W_G1M9  (endoplasmic reticulum)

17087. YNL142W_ERNG_FLIII_NG_Rot2p_complex ER Glycan trimming III (YNL142W_ERNG_FLIII_NG_sec_Rot2p_complex)
   H2O + YNL142W_G1M9 -> D-glucose + YNL142W_M9  (endoplasmic reticulum)

17088. YNL142W_ERNG_FLIV_NG_Mns1p_complex ER demanosylation I (YNL142W_ERNG_FLIV_NG_sec_Mns1p_complex)
   H2O + YNL142W_M9 -> D-mannose + YNL142W_M8  (endoplasmic reticulum)

17089. YNL142W_M8_COPII_TransM_ERGL1B_sec_Sec12p_Sar1p_Sec23p_Sec24p_Bet1p_Bos1p_complex Pre budding complex forming for soluble proteins (YNL142W_COPII_TransM_ERGL1B_sec_Sec12p_Sar1p_Sec23p_Sec24p_Bet1p_Bos1p_complex)
   H2O + GTP + YNL142W_M8 -> H+ + phosphate + GDP + YNL142W_M8_COP_coated  (endoplasmic reticulum)

17090. YNL142W M9 ERAD misfold sec Kar2p complex (YNL142W_misfold_ERAD_sec_Kar2p_complex)
   13 H2O + 13 ATP + YNL142W_M9 -> 13 H+ + 13 phosphate + 13 ADP + YNL142W_M9_misf  (endoplasmic reticulum)

17091. YNL142W M9 ERAD2B (YNL142W_ERAD2B)
   YNL142W_M9_misf -> YNL142W_M9_misf_G1  (endoplasmic reticulum)

17092. YNL142W_M9_ER demanosylation_s_ERAD3A_sec_Mns1p_complex (YNL142W_ERAD3A_sec_Mns1p_complex)
   H2O + YNL142W_M9_misf_G1 -> D-mannose + YNL142W_M9_misf_G2  (endoplasmic reticulum)

17093. YNL142W_M9_ERNG_FL_NG_Htm1p_Pdi1P complex ER demanosylation (YNL142W_ERAD4A_sec_Mnl1p_Pdi1p_complex)
   H2O + YNL142W_M9_misf_G2 -> D-mannose + YNL142W_M9_misf_G3  (endoplasmic reticulum)

17094. YNL142W M9 GPImisfoldII (YNL142W_ERAD5B)
   YNL142W_M9_misf_G3 -> YNL142W_M9_misf_G4  (endoplasmic reticulum)

17095. YNL142W_M9_Survaliancecplx formation of misfoled protein_Yos9p_Hrd3p_Hrd1p_Usa1p_Der1p (YNL142W_ERADL_sec_Cue1p_Ubc6p_Ubc7p_Yos9p_Hrd1p_Hrd3p_Der1p_Usa1p_complex)
   YNL142W_M9_misf_G4 -> YNL142W_M9_misf_G5  (endoplasmic reticulum)

17096. YNL142W M9 cycle accumulation (YNL142W_cycle_accumulation)
   YNL142W_M9_misf -> YNL142W_M9_misf2  (endoplasmic reticulum)

17097. YNL142W M9 cycle accumulation sec acc kar2p complex (YNL142W_cycle_accumulation_sec_acc_Kar2p_complex)
   130 H2O + 130 ATP + YNL142W_M9_misf2 -> 130 H+ + 130 phosphate + 130 ADP + YNL142W_M9_misfolding_acc  (endoplasmic reticulum)

17098. YNL191W folding into c (YNL191W_folding_c)
   YNL191W_peptide -> YNL191W_folding  (cytoplasm)

17099. YNL191W Misfolding (YNL191W_misfold_c)
   YNL191W_folding -> YNL191W_misfolding  (cytoplasm)

17100. YNL191W Misfolding (YNL191W_degradation_misfolding_c)
   YNL191W_misfolding -> YNL191W_subunit  (cytoplasm)

17101. r_YNL191W_subunit_degradation
   464 H2O + 464 ATP + YNL191W_subunit -> 464 H+ + 464 phosphate + 21 L-glutamate + 7 L-methionine + 24 L-alanine + 8 L-glutamine + 464 ADP + 23 L-aspartate + 20 L-glycine + 22 L-arginine + 16 L-asparagine + 28 L-serine + 6 L-cysteine + 11 L-histidine + 20 L-isoleucine + 19 L-proline + 25 L-threonine + 3 L-tryptophan + 12 L-tyrosine + 37 L-leucine + 21 L-lysine + 17 L-phenylalanine + 18 L-valine  (cytoplasm)

17102. YNL192W_Post_translation_PSTA_sec_RAC_complex
   YNL192W_peptide -> YNL192W_translocate_1  (cytoplasm)

17103. YNL192W_Post_translation_PSTA_sec_Ssa1_Ydj1_Snl1_complex
   H2O + ATP + YNL192W_translocate_1 -> H+ + phosphate + ADP + YNL192W_translocate_2  (cytoplasm)

17104. YNL192W_Post_translation_PSTA_sec_SEC61SEC63C_complex
   YNL192W_translocate_2 -> YNL192W_translocate_3  (cytoplasm)

17105. YNL219C signal peptide recognition (YNL219C_co_translation_TC_sec_SRPC_complex)
   YNL219C_peptide -> YNL219C_translocate_1  (cytoplasm)

17106. YNL219C signal peptide recognition (YNL219C_co_translation_TC_sec_SRC_complex)
   YNL219C_translocate_1 -> YNL219C_translocate_2  (cytoplasm)

17107. Biding of YNL219C-SRPC-SRC to the translocator SEC61C SRCPC and SRC dissociation (YNL219C_co_translation_TC_sec_SEC61C_complex)
   2 H2O + 2 GTP + YNL219C_translocate_2 -> H+ + 2 phosphate + 2 GDP + YNL219C_translocate_3  (cytoplasm)

17108. Biding of YNL219C-SRPC-SRC to the translocator SEC61C alternative SRCPC and SRC dissociation (YNL219C_co_translation_TC_sec_SSH1C_complex)
   2 H2O + 2 GTP + YNL219C_translocate_2 -> H+ + 2 phosphate + 2 GDP + YNL219C_translocate_3  (cytoplasm)

17109. YNL220W folding into c (YNL220W_folding_c)
   YNL220W_peptide -> YNL220W_folding  (cytoplasm)

17110. YNL220W Misfolding (YNL220W_misfold_c)
   YNL220W_folding -> YNL220W_misfolding  (cytoplasm)

17111. YNL220W Misfolding (YNL220W_degradation_misfolding_c)
   YNL220W_misfolding -> YNL220W_subunit  (cytoplasm)

17112. r_YNL220W_subunit_degradation
   562 H2O + 562 ATP + YNL220W_subunit -> 562 H+ + 562 phosphate + 31 L-glutamate + 6 L-methionine + 19 L-alanine + 10 L-glutamine + 562 ADP + 24 L-aspartate + 45 L-glycine + 20 L-arginine + 19 L-asparagine + 19 L-serine + 3 L-cysteine + 9 L-histidine + 23 L-isoleucine + 17 L-proline + 26 L-threonine + 5 L-tryptophan + 18 L-tyrosine + 45 L-leucine + 37 L-lysine + 17 L-phenylalanine + 41 L-valine  (cytoplasm)

17113. YNL229C folding into c (YNL229C_folding_c)
   YNL229C_peptide -> YNL229C_folding  (cytoplasm)

17114. YNL229C Misfolding (YNL229C_misfold_c)
   YNL229C_folding -> YNL229C_misfolding  (cytoplasm)

17115. YNL229C Misfolding (YNL229C_degradation_misfolding_c)
   YNL229C_misfolding -> YNL229C_subunit  (cytoplasm)

17116. r_YNL229C_subunit_degradation
   460 H2O + 460 ATP + YNL229C_subunit -> 460 H+ + 460 phosphate + 21 L-glutamate + 11 L-methionine + 25 L-alanine + 18 L-glutamine + 460 ADP + 15 L-aspartate + 19 L-glycine + 19 L-arginine + 46 L-asparagine + 27 L-serine + 11 L-histidine + 18 L-isoleucine + 12 L-proline + 16 L-threonine + 6 L-tryptophan + 11 L-tyrosine + 26 L-leucine + 11 L-lysine + 19 L-phenylalanine + 24 L-valine  (cytoplasm)

17117. YNL241C folding into c (YNL241C_folding_c)
   YNL241C_peptide -> YNL241C_folding  (cytoplasm)

17118. YNL241C Misfolding (YNL241C_misfold_c)
   YNL241C_folding -> YNL241C_misfolding  (cytoplasm)

17119. YNL241C Misfolding (YNL241C_degradation_misfolding_c)
   YNL241C_misfolding -> YNL241C_subunit  (cytoplasm)

17120. r_YNL241C_subunit_degradation
   656 H2O + 656 ATP + YNL241C_subunit -> 656 H+ + 656 phosphate + 38 L-glutamate + 12 L-methionine + 29 L-alanine + 15 L-glutamine + 656 ADP + 37 L-aspartate + 32 L-glycine + 25 L-arginine + 21 L-asparagine + 30 L-serine + L-cysteine + 10 L-histidine + 27 L-isoleucine + 29 L-proline + 22 L-threonine + 5 L-tryptophan + 21 L-tyrosine + 45 L-leucine + 43 L-lysine + 27 L-phenylalanine + 37 L-valine  (cytoplasm)

17121. YNL247W folding into c (YNL247W_folding_c)
   YNL247W_peptide -> YNL247W_folding  (cytoplasm)

17122. YNL247W Misfolding (YNL247W_misfold_c)
   YNL247W_folding -> YNL247W_misfolding  (cytoplasm)

17123. YNL247W Misfolding (YNL247W_degradation_misfolding_c)
   YNL247W_misfolding -> YNL247W_subunit  (cytoplasm)

17124. r_YNL247W_subunit_degradation
   997 H2O + 997 ATP + YNL247W_subunit -> 997 H+ + 997 phosphate + 53 L-glutamate + 13 L-methionine + 49 L-alanine + 37 L-glutamine + 997 ADP + 53 L-aspartate + 34 L-glycine + 24 L-arginine + 50 L-asparagine + 54 L-serine + 6 L-cysteine + 16 L-histidine + 51 L-isoleucine + 30 L-proline + 43 L-threonine + 14 L-tryptophan + 21 L-tyrosine + 66 L-leucine + 77 L-lysine + 38 L-phenylalanine + 39 L-valine  (cytoplasm)

17125. YNL268W_Post_translation_PSTA_sec_RAC_complex
   YNL268W_peptide -> YNL268W_translocate_1  (cytoplasm)